Alcanivorax-pacificus (paromita98/RECONSTRUCTION-OF-GENOME-SCALE-METABOLIC-MODEL): bile acid 7beta-dehydroxylation
Organism: Isoalcanivorax pacificus
20 reactions and 1 gene.

1. Cholate:CoA ligase (AMP-forming), EC 6.2.1.7, 6.2.1.29
   ATP + CoA + Cholate => PPi + AMP + Choloyl-CoA  (cytosol)

2. BAIAEUBSP-RXN, EC 1.1.1.395
   NAD + Choloyl-CoA <=> 2 H+ + NADH + 3-dehydrocholoyl-CoA  (cytosol)

3. Chenodeoxycholate:CoA ligase (AMP-forming), EC 6.2.1.7, 6.2.1.29
   ATP + CoA + Chenodiol => PPi + AMP + Chenodeoxycholoyl-CoA  (cytosol)

4. 3-hydroxy bile acid-CoA-ester 3-dehydrogenase, EC 1.1.1.395
   NAD + Chenodeoxycholoyl-CoA <=> 2 H+ + NADH + 3-dehydrochenodeoxycholoyl-CoA  (cytosol)

5. 3alpha-Hydroxy-5beta-cholanate:NAD+ oxidoreductase, EC 1.1.1.52
   NAD + Lithocholate <=> H+ + NADH + 3-Oxo-5beta-cholanate  (cytosol)

6. 3alpha,7alpha-Dihydroxy-5beta-cholestanate:CoA ligase (AMP-forming), EC 6.2.1.7, 6.2.1.29
   ATP + CoA + 3alpha,7alpha-Dihydroxy-5beta-cholestanate => PPi + AMP + 3alpha,7alpha-Dihydroxy-5beta-cholestanoyl-CoA  (cytosol)

7. 3alpha,7alpha,12alpha-Trihydroxy-5beta-cholestanate:CoA ligase (AMP-forming), EC 6.2.1.7, 6.2.1.29
   ATP + CoA + 3alpha,7alpha,12alpha-Trihydroxy-5beta-cholestanate => PPi + AMP + 3alpha,7alpha,12alpha-Trihydroxy-5beta-cholestanoyl-CoA  (cytosol)

8. deoxycholoyl-CoA hydrolase, EC 2.8.3.25, 3.1.2.26
   H2O + Deoxycholoyl-CoA => 2 H+ + CoA + Deoxycholate  (cytosol)

9. 3alpha-hydroxycholanate dehydrogenase (NAD+) utilizing DCA, EC 1.1.1.52
   NAD + Deoxycholate <=> H+ + NADH + (5beta,12alpha)-12-hydroxy-3-oxocholan-24-oate  (cytosol)

10. 3alpha,7alpha-dihydroxy-5beta-cholestanate:CoA ligase (AMP-forming), EC 6.2.1.7, 6.2.1.29
   3 H+ + ATP + CoA + 3alpha,7alpha-Dihydroxy-5beta-cholestanate => PPi + AMP + (25R)-3alpha,7alpha-Dihydroxy-5beta-cholestanoyl-CoA  (cytosol)

11. 3alpha,7alpha,12alpha-trihydroxy-5beta-cholestanoate:CoA ligase(AMP-forming), EC 6.2.1.7, 6.2.1.29
   ATP + CoA + 3alpha,7alpha,12alpha-Trihydroxy-5beta-cholestanate => PPi + AMP + (25R)-3alpha,7alpha,12alpha-Trihydroxy-5beta-cholestan-26-oyl-CoA  (cytosol)

12. 3alpha,7alpha,12alpha-Trihydroxy-5beta-cholestanate:CoA ligase (AMP-forming), EC 6.2.1.7, 6.2.1.29
   3 H+ + ATP + CoA + 3alpha,7alpha,12alpha-Trihydroxy-5beta-cholestanate => PPi + AMP + (25S)-3alpha,7alpha,12alpha-Trihydroxy-5beta-cholestan-26-oyl-CoA  (cytosol)

13. 3,7,12-trioxo-5beta-cholanate dehydrogenase, EC 1.1.1.52
   NAD + Cholate <=> H+ + NADH + (5beta,7alpha,12alpha)-7,12-dihydroxy-3-oxocholan-24-oate  (cytosol)

14. 3-alpha hydroxysteroid dehydrogenase, NAD+ dependent, EC 1.1.1.52
   NAD [cytosol] + Cholate [extracellular space] <=> H+ [cytosol] + NADH [cytosol] + (5beta,7alpha,12alpha)-7,12-dihydroxy-3-oxocholan-24-oate [extracellular space]

15. bile acid CoA-transferase, EC 2.8.3.25, 3.1.2.26
   H+ + Cholate + 12alpha-hydroxy-3-oxochol-4,6-dien-24-oyl-CoA => Choloyl-CoA + 12alpha-Hydroxy-3-oxochola-4,6-dienoate  (cytosol)

16. 3-dehydro-bile acid Δ4,6-reductase, EC 1.3.1.116
   H+ + NADH + 12alpha-Hydroxy-3-oxochola-4,6-dienoate => NAD + 12-alpha-hydroxy-3 oxochol-4-enoate  (cytosol)
   Genes: NZ_CP004387_1_2970442_2968463

17. rxn43871_c0, EC 1.3.1.114
   H+ + NADH + 12-alpha-hydroxy-3 oxochol-4-enoate => NAD + (5beta,12alpha)-12-hydroxy-3-oxocholan-24-oate  (cytosol)

18. bile acid CoA-transferase, EC 2.8.3.25, 3.1.2.26
   H+ + Chenodiol + 3-oxo-delta4,6-7-deoxy-chenodeoxycholoyl-CoA => Chenodeoxycholoyl-CoA + 3-oxochol-4,6-dienoate-c0  (cytosol)

19. 3-dehydro-bile acid Δ4,6-reductase, EC 1.3.1.116
   H+ + NADH + 3-oxochol-4,6-dienoate-c0 => NAD + 3-oxochol-4-en-24-oate-c0  (cytosol)
   Genes: NZ_CP004387_1_2970442_2968463

20. 3-dehydro-bile acid Δ4,6-reductase, EC 1.3.1.114
   H+ + NADH + 3-oxochol-4-en-24-oate-c0 => NAD + 3-Oxo-5beta-cholanate  (cytosol)